methionine synthesis, threonine synthesis in Arabidopsis thaliana
Subsystem of Arnold2014_WT_cold_Loopless_tpt2 (HAHerrmann/FluxSamplingCol0Fum2), a genome-scale metabolic model of Arabidopsis thaliana. It holds 3 reactions and 4 genes.

1. H-Ser dehydrogenase, EC 1.1.1.3
   NADPH + H+, proton + Aspartate 4-semialdehyde -> NADP+ + Homoserine  (chloroplast)
   Genes: 4*(AK-HSDH I [AT1G31230] AK-HSDH II [AT4G19710]) Closed in the default model.

2. H-Ser kinase, EC 2.7.1.39
   Homoserine + ATP -> H+, proton + ADP + O-Phosphohomoserine  (chloroplast)
   Genes: HSK [AT2G17265] Closed in the default model.

3. H-Ser dehydrogenase, EC 1.1.1.3
   H+, proton + NADH + Aspartate 4-semialdehyde -> NAD+ + Homoserine  (chloroplast)
   Genes: 4*(AK-HSDH I [AT1G31230] AK-HSDH II [AT4G19710]) Closed in the default model.

Genes: 4*, AK-HSDH I, AK-HSDH II, HSK